One subsystem of AGORA2 Escherichia coli E128010, a genome-scale metabolic model of Escherichia coli E128010, version 2.01: 29 reactions and 32 genes.

- chorismate + L-glutamine -> 4-amino-4-deoxychorismate + L-glutamate in the cytosol. 4-amino-4-deoxychorismate synthase (EC 2.6.1.85), encoded by 670894.3.1000_21.peg or 670894.3.5082_22.peg.
- 4-amino-4-deoxychorismate -> 4-Aminobenzoate + proton + Pyruvate in the cytosol. 4-aminobenzoate synthase (EC 4.1.3.38), encoded by 670894.3.137.peg.
- 2-Amino-4-hydroxy-6-hydroxymethyl-7,8-dihydropteridine + 4-Aminobenzoate -> Dihydropteroate + Water in the cytosol. dihydropteroate synthase (EC 2.5.1.15), encoded by (ECE128010_RS20630 or WP_000764733.1) or WP_000445231.1.
- ATP + Dihydropteroate + L-glutamate -> ADP + 7,8-Dihydrofolate + proton + hydrogenphosphate in the cytosol. dihydrofolate synthase (EC 6.3.2.12), encoded by 670894.3.2183_11_19.peg.
- 7,8-Dihydrofolate + Nicotinamide adenine dinucleotide phosphate <-> Folate + Nicotinamide adenine dinucleotide phosphate - reduced in the cytosol. dihydrofolate reductase (EC 1.5.1.3), encoded by ECE128010_RS22525 or (WP_000624375.1 or ECE128010_RS07970).
- 7,8-Dihydrofolate + proton + Nicotinamide adenine dinucleotide phosphate - reduced <-> Nicotinamide adenine dinucleotide phosphate + 5,6,7,8-Tetrahydrofolate in the cytosol. Dihydrofolate Reductase (EC 1.5.1.3), encoded by 670894.3.3612_12.peg.
- 5-formyltetrahydrofolate(2-) + L-glutamate <-> proton + N-Formyl-L-glutamate + 5,6,7,8-Tetrahydrofolate in the cytosol. 5-Formyltetrahydrofolate:L-glutamate N-formiminotransferase, encoded by WP_000004454.1 or ECE128010_RS20180.
- ATP + L-glutamate + 5,6,7,8-Tetrahydrofolate -> ADP + proton + hydrogenphosphate + Tetrahydrofolyl-[Glu](2) in the cytosol. TetrahydrofolateL-glutamate gamma-ligase (ADP-forming) (EC 6.3.2.17), encoded by 670894.3.2183_11_19.peg.
- 5-Formiminotetrahydrofolate + L-glutamate <-> N-Formimidoyl-L-glutamate + proton + 5,6,7,8-Tetrahydrofolate in the cytosol. Glutamate formiminotransferase (EC 2.1.2.5) @ Glutamate formyltransferase, encoded by WP_000004454.1 or ECE128010_RS20180.
- Glycine + Nicotinamide adenine dinucleotide + 5,6,7,8-Tetrahydrofolate -> Carbon dioxide + 5,10-Methylenetetrahydrofolate + Nicotinamide adenine dinucleotide - reduced + Ammonium in the cytosol. Glycine Cleavage System (EC 2.1.2.10), encoded by WP_001028614.1 or ECE128010_RS04720.
- 5-Methyltetrahydrofolate + Nicotinamide adenine dinucleotide phosphate <-> 2 proton + 5,10-Methylenetetrahydrofolate + Nicotinamide adenine dinucleotide phosphate - reduced in the cytosol. methylenetetrahydrofolate reductase NADPH2 (EC 1.5.1.20), encoded by ECE128010_RS13085 or WP_000007523.1.
- 5,10-Methylenetetrahydrofolate + Nicotinamide adenine dinucleotide phosphate <-> 5,10-Methenyltetrahydrofolate + Nicotinamide adenine dinucleotide phosphate - reduced in the cytosol. Methylenetetrahydrofolate Dehydrogenase (NADP) (EC 1.5.1.5), encoded by ECE128010_RS11355 and ECE128010_RS11355.
- 5-formyltetrahydrofolate(2-) + proton <-> Water + 5,10-Methenyltetrahydrofolate in the cytosol. aminomethyltransferase, encoded by ECE128010_RS04720 or WP_001028614.1.
- Water + 5,10-Methenyltetrahydrofolate <-> 10-Formyltetrahydrofolate + proton in the cytosol. Methenyltetrahydrofolate Cyclohydrolase (EC 3.5.4.9), encoded by ECE128010_RS11355 and ECE128010_RS11355.
- 10-Formyltetrahydrofolate + ATP + 4 L-glutamate -> 10-formyltetrahydrofolate-[Glu](5) + ADP + 3 Water + proton + hydrogenphosphate in the cytosol. Folylpolyglutamate Synthetase (10Fthf) (EC 6.3.2.17), encoded by ECE128010_RS14500 and ECE128010_RS14500.
- 10-Formyltetrahydrofolate + Water -> Formate + proton + 5,6,7,8-Tetrahydrofolate in the cytosol. formyltetrahydrofolate deformylase (EC 3.5.1.10), encoded by WP_000555849.1 or ECE128010_RS17745.
- N2-Formyl-N1-(5-phospho-D-ribosyl)glycinamide + 2 proton + 5,6,7,8-Tetrahydrofolate <-> N1-(5-Phospho-D-ribosyl)glycinamide + Water + 5,10-Methenyltetrahydrofolate in the cytosol. rxn03005, encoded by WP_001028614.1 or ECE128010_RS04720.
- 2-Amino-4-hydroxy-6-hydroxymethyl-7,8-dihydropteridine diphosphate + 4-Aminobenzoate -> Dihydropteroate + Diphosphate in the cytosol. dihydropteroate synthase (EC 2.5.1.15), encoded by 670894.3.844.peg.
- 7,8-dihydroneopterin 3-triphosphate(4-) + 3 Water -> Dihydroneopterin + 2 proton + 3 hydrogenphosphate in the cytosol. alkaline phosphatase (Dihydroneopterin) (EC 3.1.3.1), encoded by ECE128010_RS09525 or WP_000814412.1.
- Dihydroneopterin -> 2-Amino-4-hydroxy-6-hydroxymethyl-7,8-dihydropteridine + glycolaldehyde in the cytosol. dihydroneopterin aldolase (EC 4.1.2.25), encoded by 670894.3.718_7.peg.
- 2-Amino-4-hydroxy-6-hydroxymethyl-7,8-dihydropteridine + ATP -> 2-Amino-4-hydroxy-6-hydroxymethyl-7,8-dihydropteridine diphosphate + AMP + proton in the cytosol. 2-amino-4-hydroxy-6-hydroxymethyldihydropteridine diphosphokinase (EC 2.7.6.3), encoded by 670894.3.3516.peg.
- meso-2,6-Diaminoheptanedioate + Water + Nicotinamide adenine dinucleotide phosphate <-> proton + L-2-Amino-6-oxopimelate + Nicotinamide adenine dinucleotide phosphate - reduced + Ammonium in the cytosol. Meso-diaminopimelate D-dehydrogenase (EC 1.4.1.16), encoded by 670894.3.3676.peg.
- 7,8-dihydroneopterin 3-triphosphate(4-) + Water -> Dihydroneopterin monophosphate + proton + Diphosphate in the cytosol. Dihydroneopterin triphosphate pyrophosphatase (EC 3.6.1.-), no gene assigned.
- Dihydroneopterin monophosphate + Water -> Dihydroneopterin + hydrogenphosphate in the cytosol. Dihydroneopterin monophosphate dephosphorylase (EC 3.6.1.-), no gene assigned.
- 5-formyltetrahydrofolate(2-) + ATP -> ADP + 5,10-Methenyltetrahydrofolate + hydrogenphosphate in the cytosol. 5-Formethyltetrahydrofolate Cyclo-Ligase (EC 6.3.3.2), encoded by ECE128010_RS18665 or WP_000192748.1.
- GTP + Water -> Formamidopyrimidine nucleoside triphosphate in the cytosol. GTP 7, 8-8, 9-Dihydrolase (EC 3.5.4.16), encoded by ECE128010_RS15245 or (WP_001065694.1 or ECE128010_RS11765).
- Formamidopyrimidine nucleoside triphosphate + Water -> 2,5-Diaminopyrimidine nucleoside triphosphate + Formate + proton in the cytosol. Formamidopyrimidine Nucleoside Triphosphate 7, 8-8, 9-Dihydrolase (EC 3.5.4.16), encoded by ECE128010_RS15245 or (WP_001065694.1 or ECE128010_RS11765).
- 2,5-Diaminopyrimidine nucleoside triphosphate -> 2,5-Diamino-6-(5-triphosphoryl-3,4-trihydroxy-2-oxopentyl)- amino-4-oxopyrimidine in the cytosol. GTP 7, 8-8, 9-Dihydrolase (EC 3.5.4.16), encoded by ECE128010_RS15245 or (ECE128010_RS11765 or WP_001065694.1).
- 7,8-dihydroneopterin 3-triphosphate(4-) + Water -> 2,5-Diamino-6-(5-triphosphoryl-3,4-trihydroxy-2-oxopentyl)- amino-4-oxopyrimidine in the cytosol. 2-Amino-4-Hydroxy-6- (Erythro-1, 2, 3-Trihydroxypropyl) Dihydropteridine Triphosphate 7, 8-8, 9-Dihydrolase (EC 3.5.4.16), encoded by ECE128010_RS15245 or (ECE128010_RS11765 or WP_001065694.1).

Subsystem: Folate metabolism